One subsystem of ecModel_batch (SysBioChalmers/EnzymeConstrained_humanModels), a genome-scale metabolic model of Homo sapiens: 790 reactions and 31 genes (part 4 of 4).

594. (reversible) (No3)
   2.0276e-07 prot_P09211 [extracellular] + pmet_HMR_2074_REV [endoplasmic reticulum] => 2-hydroxyestrone-4-S-glutathione [endoplasmic reticulum]
   Genes: GSTP1

595. (reversible) (No4)
   2.0276e-07 prot_Q99735 [extracellular] + pmet_HMR_2074_REV [endoplasmic reticulum] => 2-hydroxyestrone-4-S-glutathione [endoplasmic reticulum]
   Genes: MGST2

596. (reversible) (No5)
   2.0276e-07 prot_O43708 [extracellular] + pmet_HMR_2074_REV [endoplasmic reticulum] => 2-hydroxyestrone-4-S-glutathione [endoplasmic reticulum]
   Genes: GSTZ1

597. (reversible) (No6)
   2.0276e-07 prot_P0CG30 [extracellular] + pmet_HMR_2074_REV [endoplasmic reticulum] => 2-hydroxyestrone-4-S-glutathione [endoplasmic reticulum]
   Genes: GSTT2B

598. (reversible) (No7)
   2.0276e-07 prot_P21266 [extracellular] + pmet_HMR_2074_REV [endoplasmic reticulum] => 2-hydroxyestrone-4-S-glutathione [endoplasmic reticulum]
   Genes: GSTM3

599. (reversible) (No8)
   2.0276e-07 prot_O14880 [extracellular] + pmet_HMR_2074_REV [endoplasmic reticulum] => 2-hydroxyestrone-4-S-glutathione [endoplasmic reticulum]
   Genes: MGST3

600. (reversible) (No9)
   2.0276e-07 prot_P78417 [extracellular] + pmet_HMR_2074_REV [endoplasmic reticulum] => 2-hydroxyestrone-4-S-glutathione [endoplasmic reticulum]
   Genes: GSTO1

601. (reversible) (No10)
   2.0276e-07 prot_Q03013 [extracellular] + pmet_HMR_2074_REV [endoplasmic reticulum] => 2-hydroxyestrone-4-S-glutathione [endoplasmic reticulum]
   Genes: GSTM4

602. (reversible) (No11)
   2.0276e-07 prot_O15217 [extracellular] + pmet_HMR_2074_REV [endoplasmic reticulum] => 2-hydroxyestrone-4-S-glutathione [endoplasmic reticulum]
   Genes: GSTA4

603. (reversible) (No12)
   2.0276e-07 prot_Q9Y2Q3 [extracellular] + pmet_HMR_2074_REV [endoplasmic reticulum] => 2-hydroxyestrone-4-S-glutathione [endoplasmic reticulum]
   Genes: GSTK1

604. (reversible) (No13)
   2.0276e-07 prot_P28161 [extracellular] + pmet_HMR_2074_REV [endoplasmic reticulum] => 2-hydroxyestrone-4-S-glutathione [endoplasmic reticulum]
   Genes: GSTM2

605. (No2)
   2.8935e-08 prot_Q9H4Y5 [extracellular] + pmet_HMR_2070 [endoplasmic reticulum] => estrone-2,3-quinone [endoplasmic reticulum] + GSH [endoplasmic reticulum]
   Genes: GSTO2

606. (No3)
   2.8935e-08 prot_P09211 [extracellular] + pmet_HMR_2070 [endoplasmic reticulum] => estrone-2,3-quinone [endoplasmic reticulum] + GSH [endoplasmic reticulum]
   Genes: GSTP1

607. (No4)
   2.8935e-08 prot_Q99735 [extracellular] + pmet_HMR_2070 [endoplasmic reticulum] => estrone-2,3-quinone [endoplasmic reticulum] + GSH [endoplasmic reticulum]
   Genes: MGST2

608. (No5)
   2.8935e-08 prot_O43708 [extracellular] + pmet_HMR_2070 [endoplasmic reticulum] => estrone-2,3-quinone [endoplasmic reticulum] + GSH [endoplasmic reticulum]
   Genes: GSTZ1

609. (No6)
   2.8935e-08 prot_P0CG30 [extracellular] + pmet_HMR_2070 [endoplasmic reticulum] => estrone-2,3-quinone [endoplasmic reticulum] + GSH [endoplasmic reticulum]
   Genes: GSTT2B

610. (No7)
   2.8935e-08 prot_P21266 [extracellular] + pmet_HMR_2070 [endoplasmic reticulum] => estrone-2,3-quinone [endoplasmic reticulum] + GSH [endoplasmic reticulum]
   Genes: GSTM3

611. (No8)
   2.8935e-08 prot_O14880 [extracellular] + pmet_HMR_2070 [endoplasmic reticulum] => estrone-2,3-quinone [endoplasmic reticulum] + GSH [endoplasmic reticulum]
   Genes: MGST3

612. (No9)
   2.8935e-08 prot_P78417 [extracellular] + pmet_HMR_2070 [endoplasmic reticulum] => estrone-2,3-quinone [endoplasmic reticulum] + GSH [endoplasmic reticulum]
   Genes: GSTO1

613. (No10)
   2.8935e-08 prot_Q03013 [extracellular] + pmet_HMR_2070 [endoplasmic reticulum] => estrone-2,3-quinone [endoplasmic reticulum] + GSH [endoplasmic reticulum]
   Genes: GSTM4

614. (No11)
   2.8935e-08 prot_O15217 [extracellular] + pmet_HMR_2070 [endoplasmic reticulum] => estrone-2,3-quinone [endoplasmic reticulum] + GSH [endoplasmic reticulum]
   Genes: GSTA4

615. (No12)
   2.8935e-08 prot_Q9Y2Q3 [extracellular] + pmet_HMR_2070 [endoplasmic reticulum] => estrone-2,3-quinone [endoplasmic reticulum] + GSH [endoplasmic reticulum]
   Genes: GSTK1

616. (No13)
   2.8935e-08 prot_P28161 [extracellular] + pmet_HMR_2070 [endoplasmic reticulum] => estrone-2,3-quinone [endoplasmic reticulum] + GSH [endoplasmic reticulum]
   Genes: GSTM2

617. (arm)
   2-hydroxyestrone-1-S-glutathione => pmet_HMR_2071  (peroxisome)
   Genes: MGST1 or GSTO2 or GSTP1 or MGST2 or GSTT2 or GSTZ1 or GSTT2B or GSTM3 or MGST3 or GSTO1 or GSTM4 or GSTA4 or GSTK1 or GSTM2

618. (No1)
   2.8935e-08 prot_P10620 [extracellular] + pmet_HMR_2071 [peroxisome] => estrone-2,3-quinone [peroxisome] + GSH [peroxisome]
   Genes: MGST1

619. (reversible) (arm)
   estrone-2,3-quinone + GSH => pmet_HMR_2071_REV  (peroxisome)
   Genes: MGST1 or GSTO2 or GSTP1 or MGST2 or GSTT2 or GSTZ1 or GSTT2B or GSTM3 or MGST3 or GSTO1 or GSTM4 or GSTA4 or GSTK1 or GSTM2

620. (reversible) (No1)
   2.0276e-07 prot_P10620 [extracellular] + pmet_HMR_2071_REV [peroxisome] => 2-hydroxyestrone-1-S-glutathione [peroxisome]
   Genes: MGST1

621. (reversible) (No2)
   2.0276e-07 prot_Q9H4Y5 [extracellular] + pmet_HMR_2071_REV [peroxisome] => 2-hydroxyestrone-1-S-glutathione [peroxisome]
   Genes: GSTO2

622. (reversible) (No3)
   2.0276e-07 prot_P09211 [extracellular] + pmet_HMR_2071_REV [peroxisome] => 2-hydroxyestrone-1-S-glutathione [peroxisome]
   Genes: GSTP1

623. (reversible) (No4)
   2.0276e-07 prot_Q99735 [extracellular] + pmet_HMR_2071_REV [peroxisome] => 2-hydroxyestrone-1-S-glutathione [peroxisome]
   Genes: MGST2

624. (reversible) (No5)
   2.0276e-07 prot_O43708 [extracellular] + pmet_HMR_2071_REV [peroxisome] => 2-hydroxyestrone-1-S-glutathione [peroxisome]
   Genes: GSTZ1

625. (reversible) (No6)
   2.0276e-07 prot_P0CG30 [extracellular] + pmet_HMR_2071_REV [peroxisome] => 2-hydroxyestrone-1-S-glutathione [peroxisome]
   Genes: GSTT2B

626. (reversible) (No7)
   2.0276e-07 prot_P21266 [extracellular] + pmet_HMR_2071_REV [peroxisome] => 2-hydroxyestrone-1-S-glutathione [peroxisome]
   Genes: GSTM3

627. (reversible) (No8)
   2.0276e-07 prot_O14880 [extracellular] + pmet_HMR_2071_REV [peroxisome] => 2-hydroxyestrone-1-S-glutathione [peroxisome]
   Genes: MGST3

628. (reversible) (No9)
   2.0276e-07 prot_P78417 [extracellular] + pmet_HMR_2071_REV [peroxisome] => 2-hydroxyestrone-1-S-glutathione [peroxisome]
   Genes: GSTO1

629. (reversible) (No10)
   2.0276e-07 prot_Q03013 [extracellular] + pmet_HMR_2071_REV [peroxisome] => 2-hydroxyestrone-1-S-glutathione [peroxisome]
   Genes: GSTM4

630. (reversible) (No11)
   2.0276e-07 prot_O15217 [extracellular] + pmet_HMR_2071_REV [peroxisome] => 2-hydroxyestrone-1-S-glutathione [peroxisome]
   Genes: GSTA4

631. (reversible) (No12)
   2.0276e-07 prot_Q9Y2Q3 [extracellular] + pmet_HMR_2071_REV [peroxisome] => 2-hydroxyestrone-1-S-glutathione [peroxisome]
   Genes: GSTK1

632. (reversible) (No13)
   2.0276e-07 prot_P28161 [extracellular] + pmet_HMR_2071_REV [peroxisome] => 2-hydroxyestrone-1-S-glutathione [peroxisome]
   Genes: GSTM2

633. (reversible) (arm)
   estrone-2,3-quinone + GSH => pmet_HMR_2075_REV  (peroxisome)
   Genes: MGST1 or GSTO2 or GSTP1 or MGST2 or GSTT2 or GSTZ1 or GSTT2B or GSTM3 or MGST3 or GSTO1 or GSTM4 or GSTA4 or GSTK1 or GSTM2

634. (reversible) (No1)
   2.0276e-07 prot_P10620 [extracellular] + pmet_HMR_2075_REV [peroxisome] => 2-hydroxyestrone-4-S-glutathione [peroxisome]
   Genes: MGST1

635. (arm)
   2-hydroxyestrone-4-S-glutathione => pmet_HMR_2075  (peroxisome)
   Genes: MGST1 or GSTO2 or GSTP1 or MGST2 or GSTT2 or GSTZ1 or GSTT2B or GSTM3 or MGST3 or GSTO1 or GSTM4 or GSTA4 or GSTK1 or GSTM2

636. (No1)
   2.8935e-08 prot_P10620 [extracellular] + pmet_HMR_2075 [peroxisome] => estrone-2,3-quinone [peroxisome] + GSH [peroxisome]
   Genes: MGST1

637. (arm)
   17beta-estradiol-3,4-quinone + GSH => pmet_HMR_2098  (peroxisome)
   Genes: MGST1 or GSTO2 or GSTP1 or MGST2 or GSTT2 or GSTZ1 or GSTT2B or GSTM3 or MGST3 or GSTO1 or GSTM4 or GSTA4 or GSTK1 or GSTM2

638. (No1)
   2.0276e-07 prot_P10620 [extracellular] + pmet_HMR_2098 [peroxisome] => 4-hydroxy-17beta-estradiol-2-S-glutathione [peroxisome]
   Genes: MGST1

639. (reversible) (arm)
   4-hydroxy-17beta-estradiol-2-S-glutathione => pmet_HMR_2098_REV  (peroxisome)
   Genes: MGST1 or GSTO2 or GSTP1 or MGST2 or GSTT2 or GSTZ1 or GSTT2B or GSTM3 or MGST3 or GSTO1 or GSTM4 or GSTA4 or GSTK1 or GSTM2

640. (reversible) (No1)
   2.8935e-08 prot_P10620 [extracellular] + pmet_HMR_2098_REV [peroxisome] => 17beta-estradiol-3,4-quinone [peroxisome] + GSH [peroxisome]
   Genes: MGST1

641. (arm)
   17beta-estradiol-2,3-quinone + GSH => pmet_HMR_2109  (peroxisome)
   Genes: MGST1 or GSTO2 or GSTP1 or MGST2 or GSTT2 or GSTZ1 or GSTT2B or GSTM3 or MGST3 or GSTO1 or GSTM4 or GSTA4 or GSTK1 or GSTM2

642. (No1)
   2.0276e-07 prot_P10620 [extracellular] + pmet_HMR_2109 [peroxisome] => 2-hydroxy-17beta-estradiol-4-S-glutathione [peroxisome]
   Genes: MGST1

643. (reversible) (arm)
   2-hydroxy-17beta-estradiol-4-S-glutathione => pmet_HMR_2109_REV  (peroxisome)
   Genes: MGST1 or GSTO2 or GSTP1 or MGST2 or GSTT2 or GSTZ1 or GSTT2B or GSTM3 or MGST3 or GSTO1 or GSTM4 or GSTA4 or GSTK1 or GSTM2

644. (reversible) (No1)
   2.8935e-08 prot_P10620 [extracellular] + pmet_HMR_2109_REV [peroxisome] => 17beta-estradiol-2,3-quinone [peroxisome] + GSH [peroxisome]
   Genes: MGST1

645. (arm)
   17beta-estradiol-2,3-quinone + GSH => pmet_HMR_2113  (peroxisome)
   Genes: MGST1 or GSTO2 or GSTP1 or MGST2 or GSTT2 or GSTZ1 or GSTT2B or GSTM3 or MGST3 or GSTO1 or GSTM4 or GSTA4 or GSTK1 or GSTM2

646. (No1)
   2.0276e-07 prot_P10620 [extracellular] + pmet_HMR_2113 [peroxisome] => 2-hydroxy-17beta-estradiol-1-S-glutathione [peroxisome]
   Genes: MGST1

647. (reversible) (arm)
   2-hydroxy-17beta-estradiol-1-S-glutathione => pmet_HMR_2113_REV  (peroxisome)
   Genes: MGST1 or GSTO2 or GSTP1 or MGST2 or GSTT2 or GSTZ1 or GSTT2B or GSTM3 or MGST3 or GSTO1 or GSTM4 or GSTA4 or GSTK1 or GSTM2

648. (reversible) (No1)
   2.8935e-08 prot_P10620 [extracellular] + pmet_HMR_2113_REV [peroxisome] => 17beta-estradiol-2,3-quinone [peroxisome] + GSH [peroxisome]
   Genes: MGST1

649. (reversible) (arm)
   estrone-3,4-quinone + GSH => pmet_HMR_2086_REV  (peroxisome)
   Genes: MGST1 or GSTO2 or GSTP1 or MGST2 or GSTT2 or GSTZ1 or GSTT2B or GSTM3 or MGST3 or GSTO1 or GSTM4 or GSTA4 or GSTK1 or GSTM2

650. (reversible) (No1)
   2.0276e-07 prot_P10620 [extracellular] + pmet_HMR_2086_REV [peroxisome] => 4-hydroxyestrone-2-S-glutathione [peroxisome]
   Genes: MGST1

651. (arm)
   4-hydroxyestrone-2-S-glutathione => pmet_HMR_2086  (peroxisome)
   Genes: MGST1 or GSTO2 or GSTP1 or MGST2 or GSTT2 or GSTZ1 or GSTT2B or GSTM3 or MGST3 or GSTO1 or GSTM4 or GSTA4 or GSTK1 or GSTM2

652. (No1)
   2.8935e-08 prot_P10620 [extracellular] + pmet_HMR_2086 [peroxisome] => estrone-3,4-quinone [peroxisome] + GSH [peroxisome]
   Genes: MGST1

653. (No2)
   2.8935e-08 prot_Q9H4Y5 [extracellular] + pmet_HMR_2086 [peroxisome] => estrone-3,4-quinone [peroxisome] + GSH [peroxisome]
   Genes: GSTO2

654. (No3)
   2.8935e-08 prot_P09211 [extracellular] + pmet_HMR_2086 [peroxisome] => estrone-3,4-quinone [peroxisome] + GSH [peroxisome]
   Genes: GSTP1

655. (No4)
   2.8935e-08 prot_Q99735 [extracellular] + pmet_HMR_2086 [peroxisome] => estrone-3,4-quinone [peroxisome] + GSH [peroxisome]
   Genes: MGST2

656. (No5)
   2.8935e-08 prot_O43708 [extracellular] + pmet_HMR_2086 [peroxisome] => estrone-3,4-quinone [peroxisome] + GSH [peroxisome]
   Genes: GSTZ1

657. (No6)
   2.8935e-08 prot_P0CG30 [extracellular] + pmet_HMR_2086 [peroxisome] => estrone-3,4-quinone [peroxisome] + GSH [peroxisome]
   Genes: GSTT2B

658. (No7)
   2.8935e-08 prot_P21266 [extracellular] + pmet_HMR_2086 [peroxisome] => estrone-3,4-quinone [peroxisome] + GSH [peroxisome]
   Genes: GSTM3

659. (No8)
   2.8935e-08 prot_O14880 [extracellular] + pmet_HMR_2086 [peroxisome] => estrone-3,4-quinone [peroxisome] + GSH [peroxisome]
   Genes: MGST3

660. (No9)
   2.8935e-08 prot_P78417 [extracellular] + pmet_HMR_2086 [peroxisome] => estrone-3,4-quinone [peroxisome] + GSH [peroxisome]
   Genes: GSTO1

661. (No10)
   2.8935e-08 prot_Q03013 [extracellular] + pmet_HMR_2086 [peroxisome] => estrone-3,4-quinone [peroxisome] + GSH [peroxisome]
   Genes: GSTM4

662. (No11)
   2.8935e-08 prot_O15217 [extracellular] + pmet_HMR_2086 [peroxisome] => estrone-3,4-quinone [peroxisome] + GSH [peroxisome]
   Genes: GSTA4

663. (No12)
   2.8935e-08 prot_Q9Y2Q3 [extracellular] + pmet_HMR_2086 [peroxisome] => estrone-3,4-quinone [peroxisome] + GSH [peroxisome]
   Genes: GSTK1

664. (No13)
   2.8935e-08 prot_P28161 [extracellular] + pmet_HMR_2086 [peroxisome] => estrone-3,4-quinone [peroxisome] + GSH [peroxisome]
   Genes: GSTM2

665. (reversible) (No2)
   2.0276e-07 prot_Q9H4Y5 [extracellular] + pmet_HMR_2086_REV [peroxisome] => 4-hydroxyestrone-2-S-glutathione [peroxisome]
   Genes: GSTO2

666. (reversible) (No3)
   2.0276e-07 prot_P09211 [extracellular] + pmet_HMR_2086_REV [peroxisome] => 4-hydroxyestrone-2-S-glutathione [peroxisome]
   Genes: GSTP1

667. (reversible) (No4)
   2.0276e-07 prot_Q99735 [extracellular] + pmet_HMR_2086_REV [peroxisome] => 4-hydroxyestrone-2-S-glutathione [peroxisome]
   Genes: MGST2

668. (reversible) (No5)
   2.0276e-07 prot_O43708 [extracellular] + pmet_HMR_2086_REV [peroxisome] => 4-hydroxyestrone-2-S-glutathione [peroxisome]
   Genes: GSTZ1

669. (reversible) (No6)
   2.0276e-07 prot_P0CG30 [extracellular] + pmet_HMR_2086_REV [peroxisome] => 4-hydroxyestrone-2-S-glutathione [peroxisome]
   Genes: GSTT2B

670. (reversible) (No7)
   2.0276e-07 prot_P21266 [extracellular] + pmet_HMR_2086_REV [peroxisome] => 4-hydroxyestrone-2-S-glutathione [peroxisome]
   Genes: GSTM3

671. (reversible) (No8)
   2.0276e-07 prot_O14880 [extracellular] + pmet_HMR_2086_REV [peroxisome] => 4-hydroxyestrone-2-S-glutathione [peroxisome]
   Genes: MGST3

672. (reversible) (No9)
   2.0276e-07 prot_P78417 [extracellular] + pmet_HMR_2086_REV [peroxisome] => 4-hydroxyestrone-2-S-glutathione [peroxisome]
   Genes: GSTO1

673. (reversible) (No10)
   2.0276e-07 prot_Q03013 [extracellular] + pmet_HMR_2086_REV [peroxisome] => 4-hydroxyestrone-2-S-glutathione [peroxisome]
   Genes: GSTM4

674. (reversible) (No11)
   2.0276e-07 prot_O15217 [extracellular] + pmet_HMR_2086_REV [peroxisome] => 4-hydroxyestrone-2-S-glutathione [peroxisome]
   Genes: GSTA4

675. (reversible) (No12)
   2.0276e-07 prot_Q9Y2Q3 [extracellular] + pmet_HMR_2086_REV [peroxisome] => 4-hydroxyestrone-2-S-glutathione [peroxisome]
   Genes: GSTK1

676. (reversible) (No13)
   2.0276e-07 prot_P28161 [extracellular] + pmet_HMR_2086_REV [peroxisome] => 4-hydroxyestrone-2-S-glutathione [peroxisome]
   Genes: GSTM2

677. (reversible) (No2)
   2.8935e-08 prot_Q9H4Y5 [extracellular] + pmet_HMR_2113_REV [peroxisome] => 17beta-estradiol-2,3-quinone [peroxisome] + GSH [peroxisome]
   Genes: GSTO2

678. (reversible) (No3)
   2.8935e-08 prot_P09211 [extracellular] + pmet_HMR_2113_REV [peroxisome] => 17beta-estradiol-2,3-quinone [peroxisome] + GSH [peroxisome]
   Genes: GSTP1

679. (reversible) (No4)
   2.8935e-08 prot_Q99735 [extracellular] + pmet_HMR_2113_REV [peroxisome] => 17beta-estradiol-2,3-quinone [peroxisome] + GSH [peroxisome]
   Genes: MGST2

680. (reversible) (No5)
   2.8935e-08 prot_O43708 [extracellular] + pmet_HMR_2113_REV [peroxisome] => 17beta-estradiol-2,3-quinone [peroxisome] + GSH [peroxisome]
   Genes: GSTZ1

681. (reversible) (No6)
   2.8935e-08 prot_P0CG30 [extracellular] + pmet_HMR_2113_REV [peroxisome] => 17beta-estradiol-2,3-quinone [peroxisome] + GSH [peroxisome]
   Genes: GSTT2B

682. (reversible) (No7)
   2.8935e-08 prot_P21266 [extracellular] + pmet_HMR_2113_REV [peroxisome] => 17beta-estradiol-2,3-quinone [peroxisome] + GSH [peroxisome]
   Genes: GSTM3

683. (reversible) (No8)
   2.8935e-08 prot_O14880 [extracellular] + pmet_HMR_2113_REV [peroxisome] => 17beta-estradiol-2,3-quinone [peroxisome] + GSH [peroxisome]
   Genes: MGST3

684. (reversible) (No9)
   2.8935e-08 prot_P78417 [extracellular] + pmet_HMR_2113_REV [peroxisome] => 17beta-estradiol-2,3-quinone [peroxisome] + GSH [peroxisome]
   Genes: GSTO1

685. (reversible) (No10)
   2.8935e-08 prot_Q03013 [extracellular] + pmet_HMR_2113_REV [peroxisome] => 17beta-estradiol-2,3-quinone [peroxisome] + GSH [peroxisome]
   Genes: GSTM4

686. (reversible) (No11)
   2.8935e-08 prot_O15217 [extracellular] + pmet_HMR_2113_REV [peroxisome] => 17beta-estradiol-2,3-quinone [peroxisome] + GSH [peroxisome]
   Genes: GSTA4

687. (reversible) (No12)
   2.8935e-08 prot_Q9Y2Q3 [extracellular] + pmet_HMR_2113_REV [peroxisome] => 17beta-estradiol-2,3-quinone [peroxisome] + GSH [peroxisome]
   Genes: GSTK1

688. (reversible) (No13)
   2.8935e-08 prot_P28161 [extracellular] + pmet_HMR_2113_REV [peroxisome] => 17beta-estradiol-2,3-quinone [peroxisome] + GSH [peroxisome]
   Genes: GSTM2

689. (No2)
   2.0276e-07 prot_Q9H4Y5 [extracellular] + pmet_HMR_2113 [peroxisome] => 2-hydroxy-17beta-estradiol-1-S-glutathione [peroxisome]
   Genes: GSTO2

690. (No3)
   2.0276e-07 prot_P09211 [extracellular] + pmet_HMR_2113 [peroxisome] => 2-hydroxy-17beta-estradiol-1-S-glutathione [peroxisome]
   Genes: GSTP1

691. (No4)
   2.0276e-07 prot_Q99735 [extracellular] + pmet_HMR_2113 [peroxisome] => 2-hydroxy-17beta-estradiol-1-S-glutathione [peroxisome]
   Genes: MGST2

692. (No5)
   2.0276e-07 prot_O43708 [extracellular] + pmet_HMR_2113 [peroxisome] => 2-hydroxy-17beta-estradiol-1-S-glutathione [peroxisome]
   Genes: GSTZ1

693. (No6)
   2.0276e-07 prot_P0CG30 [extracellular] + pmet_HMR_2113 [peroxisome] => 2-hydroxy-17beta-estradiol-1-S-glutathione [peroxisome]
   Genes: GSTT2B

694. (No7)
   2.0276e-07 prot_P21266 [extracellular] + pmet_HMR_2113 [peroxisome] => 2-hydroxy-17beta-estradiol-1-S-glutathione [peroxisome]
   Genes: GSTM3

695. (No8)
   2.0276e-07 prot_O14880 [extracellular] + pmet_HMR_2113 [peroxisome] => 2-hydroxy-17beta-estradiol-1-S-glutathione [peroxisome]
   Genes: MGST3

696. (No9)
   2.0276e-07 prot_P78417 [extracellular] + pmet_HMR_2113 [peroxisome] => 2-hydroxy-17beta-estradiol-1-S-glutathione [peroxisome]
   Genes: GSTO1

697. (No10)
   2.0276e-07 prot_Q03013 [extracellular] + pmet_HMR_2113 [peroxisome] => 2-hydroxy-17beta-estradiol-1-S-glutathione [peroxisome]
   Genes: GSTM4

698. (No11)
   2.0276e-07 prot_O15217 [extracellular] + pmet_HMR_2113 [peroxisome] => 2-hydroxy-17beta-estradiol-1-S-glutathione [peroxisome]
   Genes: GSTA4

699. (No12)
   2.0276e-07 prot_Q9Y2Q3 [extracellular] + pmet_HMR_2113 [peroxisome] => 2-hydroxy-17beta-estradiol-1-S-glutathione [peroxisome]
   Genes: GSTK1

700. (No13)
   2.0276e-07 prot_P28161 [extracellular] + pmet_HMR_2113 [peroxisome] => 2-hydroxy-17beta-estradiol-1-S-glutathione [peroxisome]
   Genes: GSTM2

701. (reversible) (No2)
   2.8935e-08 prot_Q9H4Y5 [extracellular] + pmet_HMR_2109_REV [peroxisome] => 17beta-estradiol-2,3-quinone [peroxisome] + GSH [peroxisome]
   Genes: GSTO2

702. (reversible) (No3)
   2.8935e-08 prot_P09211 [extracellular] + pmet_HMR_2109_REV [peroxisome] => 17beta-estradiol-2,3-quinone [peroxisome] + GSH [peroxisome]
   Genes: GSTP1

703. (reversible) (No4)
   2.8935e-08 prot_Q99735 [extracellular] + pmet_HMR_2109_REV [peroxisome] => 17beta-estradiol-2,3-quinone [peroxisome] + GSH [peroxisome]
   Genes: MGST2

704. (reversible) (No5)
   2.8935e-08 prot_O43708 [extracellular] + pmet_HMR_2109_REV [peroxisome] => 17beta-estradiol-2,3-quinone [peroxisome] + GSH [peroxisome]
   Genes: GSTZ1

705. (reversible) (No6)
   2.8935e-08 prot_P0CG30 [extracellular] + pmet_HMR_2109_REV [peroxisome] => 17beta-estradiol-2,3-quinone [peroxisome] + GSH [peroxisome]
   Genes: GSTT2B

706. (reversible) (No7)
   2.8935e-08 prot_P21266 [extracellular] + pmet_HMR_2109_REV [peroxisome] => 17beta-estradiol-2,3-quinone [peroxisome] + GSH [peroxisome]
   Genes: GSTM3

707. (reversible) (No8)
   2.8935e-08 prot_O14880 [extracellular] + pmet_HMR_2109_REV [peroxisome] => 17beta-estradiol-2,3-quinone [peroxisome] + GSH [peroxisome]
   Genes: MGST3

708. (reversible) (No9)
   2.8935e-08 prot_P78417 [extracellular] + pmet_HMR_2109_REV [peroxisome] => 17beta-estradiol-2,3-quinone [peroxisome] + GSH [peroxisome]
   Genes: GSTO1

709. (reversible) (No10)
   2.8935e-08 prot_Q03013 [extracellular] + pmet_HMR_2109_REV [peroxisome] => 17beta-estradiol-2,3-quinone [peroxisome] + GSH [peroxisome]
   Genes: GSTM4

710. (reversible) (No11)
   2.8935e-08 prot_O15217 [extracellular] + pmet_HMR_2109_REV [peroxisome] => 17beta-estradiol-2,3-quinone [peroxisome] + GSH [peroxisome]
   Genes: GSTA4

711. (reversible) (No12)
   2.8935e-08 prot_Q9Y2Q3 [extracellular] + pmet_HMR_2109_REV [peroxisome] => 17beta-estradiol-2,3-quinone [peroxisome] + GSH [peroxisome]
   Genes: GSTK1

712. (reversible) (No13)
   2.8935e-08 prot_P28161 [extracellular] + pmet_HMR_2109_REV [peroxisome] => 17beta-estradiol-2,3-quinone [peroxisome] + GSH [peroxisome]
   Genes: GSTM2

713. (No2)
   2.0276e-07 prot_Q9H4Y5 [extracellular] + pmet_HMR_2109 [peroxisome] => 2-hydroxy-17beta-estradiol-4-S-glutathione [peroxisome]
   Genes: GSTO2

714. (No3)
   2.0276e-07 prot_P09211 [extracellular] + pmet_HMR_2109 [peroxisome] => 2-hydroxy-17beta-estradiol-4-S-glutathione [peroxisome]
   Genes: GSTP1

715. (No4)
   2.0276e-07 prot_Q99735 [extracellular] + pmet_HMR_2109 [peroxisome] => 2-hydroxy-17beta-estradiol-4-S-glutathione [peroxisome]
   Genes: MGST2

716. (No5)
   2.0276e-07 prot_O43708 [extracellular] + pmet_HMR_2109 [peroxisome] => 2-hydroxy-17beta-estradiol-4-S-glutathione [peroxisome]
   Genes: GSTZ1

717. (No6)
   2.0276e-07 prot_P0CG30 [extracellular] + pmet_HMR_2109 [peroxisome] => 2-hydroxy-17beta-estradiol-4-S-glutathione [peroxisome]
   Genes: GSTT2B

718. (No7)
   2.0276e-07 prot_P21266 [extracellular] + pmet_HMR_2109 [peroxisome] => 2-hydroxy-17beta-estradiol-4-S-glutathione [peroxisome]
   Genes: GSTM3

719. (No8)
   2.0276e-07 prot_O14880 [extracellular] + pmet_HMR_2109 [peroxisome] => 2-hydroxy-17beta-estradiol-4-S-glutathione [peroxisome]
   Genes: MGST3

720. (No9)
   2.0276e-07 prot_P78417 [extracellular] + pmet_HMR_2109 [peroxisome] => 2-hydroxy-17beta-estradiol-4-S-glutathione [peroxisome]
   Genes: GSTO1

721. (No10)
   2.0276e-07 prot_Q03013 [extracellular] + pmet_HMR_2109 [peroxisome] => 2-hydroxy-17beta-estradiol-4-S-glutathione [peroxisome]
   Genes: GSTM4

722. (No11)
   2.0276e-07 prot_O15217 [extracellular] + pmet_HMR_2109 [peroxisome] => 2-hydroxy-17beta-estradiol-4-S-glutathione [peroxisome]
   Genes: GSTA4

723. (No12)
   2.0276e-07 prot_Q9Y2Q3 [extracellular] + pmet_HMR_2109 [peroxisome] => 2-hydroxy-17beta-estradiol-4-S-glutathione [peroxisome]
   Genes: GSTK1

724. (No13)
   2.0276e-07 prot_P28161 [extracellular] + pmet_HMR_2109 [peroxisome] => 2-hydroxy-17beta-estradiol-4-S-glutathione [peroxisome]
   Genes: GSTM2

725. (reversible) (No2)
   2.8935e-08 prot_Q9H4Y5 [extracellular] + pmet_HMR_2098_REV [peroxisome] => 17beta-estradiol-3,4-quinone [peroxisome] + GSH [peroxisome]
   Genes: GSTO2

726. (reversible) (No3)
   2.8935e-08 prot_P09211 [extracellular] + pmet_HMR_2098_REV [peroxisome] => 17beta-estradiol-3,4-quinone [peroxisome] + GSH [peroxisome]
   Genes: GSTP1

727. (reversible) (No4)
   2.8935e-08 prot_Q99735 [extracellular] + pmet_HMR_2098_REV [peroxisome] => 17beta-estradiol-3,4-quinone [peroxisome] + GSH [peroxisome]
   Genes: MGST2

728. (reversible) (No5)
   2.8935e-08 prot_O43708 [extracellular] + pmet_HMR_2098_REV [peroxisome] => 17beta-estradiol-3,4-quinone [peroxisome] + GSH [peroxisome]
   Genes: GSTZ1

729. (reversible) (No6)
   2.8935e-08 prot_P0CG30 [extracellular] + pmet_HMR_2098_REV [peroxisome] => 17beta-estradiol-3,4-quinone [peroxisome] + GSH [peroxisome]
   Genes: GSTT2B

730. (reversible) (No7)
   2.8935e-08 prot_P21266 [extracellular] + pmet_HMR_2098_REV [peroxisome] => 17beta-estradiol-3,4-quinone [peroxisome] + GSH [peroxisome]
   Genes: GSTM3

731. (reversible) (No8)
   2.8935e-08 prot_O14880 [extracellular] + pmet_HMR_2098_REV [peroxisome] => 17beta-estradiol-3,4-quinone [peroxisome] + GSH [peroxisome]
   Genes: MGST3

732. (reversible) (No9)
   2.8935e-08 prot_P78417 [extracellular] + pmet_HMR_2098_REV [peroxisome] => 17beta-estradiol-3,4-quinone [peroxisome] + GSH [peroxisome]
   Genes: GSTO1

733. (reversible) (No10)
   2.8935e-08 prot_Q03013 [extracellular] + pmet_HMR_2098_REV [peroxisome] => 17beta-estradiol-3,4-quinone [peroxisome] + GSH [peroxisome]
   Genes: GSTM4

734. (reversible) (No11)
   2.8935e-08 prot_O15217 [extracellular] + pmet_HMR_2098_REV [peroxisome] => 17beta-estradiol-3,4-quinone [peroxisome] + GSH [peroxisome]
   Genes: GSTA4

735. (reversible) (No12)
   2.8935e-08 prot_Q9Y2Q3 [extracellular] + pmet_HMR_2098_REV [peroxisome] => 17beta-estradiol-3,4-quinone [peroxisome] + GSH [peroxisome]
   Genes: GSTK1

736. (reversible) (No13)
   2.8935e-08 prot_P28161 [extracellular] + pmet_HMR_2098_REV [peroxisome] => 17beta-estradiol-3,4-quinone [peroxisome] + GSH [peroxisome]
   Genes: GSTM2

737. (No2)
   2.0276e-07 prot_Q9H4Y5 [extracellular] + pmet_HMR_2098 [peroxisome] => 4-hydroxy-17beta-estradiol-2-S-glutathione [peroxisome]
   Genes: GSTO2

738. (No3)
   2.0276e-07 prot_P09211 [extracellular] + pmet_HMR_2098 [peroxisome] => 4-hydroxy-17beta-estradiol-2-S-glutathione [peroxisome]
   Genes: GSTP1

739. (No4)
   2.0276e-07 prot_Q99735 [extracellular] + pmet_HMR_2098 [peroxisome] => 4-hydroxy-17beta-estradiol-2-S-glutathione [peroxisome]
   Genes: MGST2

740. (No5)
   2.0276e-07 prot_O43708 [extracellular] + pmet_HMR_2098 [peroxisome] => 4-hydroxy-17beta-estradiol-2-S-glutathione [peroxisome]
   Genes: GSTZ1

741. (No6)
   2.0276e-07 prot_P0CG30 [extracellular] + pmet_HMR_2098 [peroxisome] => 4-hydroxy-17beta-estradiol-2-S-glutathione [peroxisome]
   Genes: GSTT2B

742. (No7)
   2.0276e-07 prot_P21266 [extracellular] + pmet_HMR_2098 [peroxisome] => 4-hydroxy-17beta-estradiol-2-S-glutathione [peroxisome]
   Genes: GSTM3

743. (No8)
   2.0276e-07 prot_O14880 [extracellular] + pmet_HMR_2098 [peroxisome] => 4-hydroxy-17beta-estradiol-2-S-glutathione [peroxisome]
   Genes: MGST3

744. (No9)
   2.0276e-07 prot_P78417 [extracellular] + pmet_HMR_2098 [peroxisome] => 4-hydroxy-17beta-estradiol-2-S-glutathione [peroxisome]
   Genes: GSTO1

745. (No10)
   2.0276e-07 prot_Q03013 [extracellular] + pmet_HMR_2098 [peroxisome] => 4-hydroxy-17beta-estradiol-2-S-glutathione [peroxisome]
   Genes: GSTM4

746. (No11)
   2.0276e-07 prot_O15217 [extracellular] + pmet_HMR_2098 [peroxisome] => 4-hydroxy-17beta-estradiol-2-S-glutathione [peroxisome]
   Genes: GSTA4

747. (No12)
   2.0276e-07 prot_Q9Y2Q3 [extracellular] + pmet_HMR_2098 [peroxisome] => 4-hydroxy-17beta-estradiol-2-S-glutathione [peroxisome]
   Genes: GSTK1

748. (No13)
   2.0276e-07 prot_P28161 [extracellular] + pmet_HMR_2098 [peroxisome] => 4-hydroxy-17beta-estradiol-2-S-glutathione [peroxisome]
   Genes: GSTM2

749. (No2)
   2.8935e-08 prot_Q9H4Y5 [extracellular] + pmet_HMR_2075 [peroxisome] => estrone-2,3-quinone [peroxisome] + GSH [peroxisome]
   Genes: GSTO2

750. (No3)
   2.8935e-08 prot_P09211 [extracellular] + pmet_HMR_2075 [peroxisome] => estrone-2,3-quinone [peroxisome] + GSH [peroxisome]
   Genes: GSTP1

751. (No4)
   2.8935e-08 prot_Q99735 [extracellular] + pmet_HMR_2075 [peroxisome] => estrone-2,3-quinone [peroxisome] + GSH [peroxisome]
   Genes: MGST2

752. (No5)
   2.8935e-08 prot_O43708 [extracellular] + pmet_HMR_2075 [peroxisome] => estrone-2,3-quinone [peroxisome] + GSH [peroxisome]
   Genes: GSTZ1

753. (No6)
   2.8935e-08 prot_P0CG30 [extracellular] + pmet_HMR_2075 [peroxisome] => estrone-2,3-quinone [peroxisome] + GSH [peroxisome]
   Genes: GSTT2B

754. (No7)
   2.8935e-08 prot_P21266 [extracellular] + pmet_HMR_2075 [peroxisome] => estrone-2,3-quinone [peroxisome] + GSH [peroxisome]
   Genes: GSTM3

755. (No8)
   2.8935e-08 prot_O14880 [extracellular] + pmet_HMR_2075 [peroxisome] => estrone-2,3-quinone [peroxisome] + GSH [peroxisome]
   Genes: MGST3

756. (No9)
   2.8935e-08 prot_P78417 [extracellular] + pmet_HMR_2075 [peroxisome] => estrone-2,3-quinone [peroxisome] + GSH [peroxisome]
   Genes: GSTO1

757. (No10)
   2.8935e-08 prot_Q03013 [extracellular] + pmet_HMR_2075 [peroxisome] => estrone-2,3-quinone [peroxisome] + GSH [peroxisome]
   Genes: GSTM4

758. (No11)
   2.8935e-08 prot_O15217 [extracellular] + pmet_HMR_2075 [peroxisome] => estrone-2,3-quinone [peroxisome] + GSH [peroxisome]
   Genes: GSTA4

759. (No12)
   2.8935e-08 prot_Q9Y2Q3 [extracellular] + pmet_HMR_2075 [peroxisome] => estrone-2,3-quinone [peroxisome] + GSH [peroxisome]
   Genes: GSTK1

760. (No13)
   2.8935e-08 prot_P28161 [extracellular] + pmet_HMR_2075 [peroxisome] => estrone-2,3-quinone [peroxisome] + GSH [peroxisome]
   Genes: GSTM2

761. (reversible) (No2)
   2.0276e-07 prot_Q9H4Y5 [extracellular] + pmet_HMR_2075_REV [peroxisome] => 2-hydroxyestrone-4-S-glutathione [peroxisome]
   Genes: GSTO2

762. (reversible) (No3)
   2.0276e-07 prot_P09211 [extracellular] + pmet_HMR_2075_REV [peroxisome] => 2-hydroxyestrone-4-S-glutathione [peroxisome]
   Genes: GSTP1

763. (reversible) (No4)
   2.0276e-07 prot_Q99735 [extracellular] + pmet_HMR_2075_REV [peroxisome] => 2-hydroxyestrone-4-S-glutathione [peroxisome]
   Genes: MGST2

764. (reversible) (No5)
   2.0276e-07 prot_O43708 [extracellular] + pmet_HMR_2075_REV [peroxisome] => 2-hydroxyestrone-4-S-glutathione [peroxisome]
   Genes: GSTZ1

765. (reversible) (No6)
   2.0276e-07 prot_P0CG30 [extracellular] + pmet_HMR_2075_REV [peroxisome] => 2-hydroxyestrone-4-S-glutathione [peroxisome]
   Genes: GSTT2B

766. (reversible) (No7)
   2.0276e-07 prot_P21266 [extracellular] + pmet_HMR_2075_REV [peroxisome] => 2-hydroxyestrone-4-S-glutathione [peroxisome]
   Genes: GSTM3

767. (reversible) (No8)
   2.0276e-07 prot_O14880 [extracellular] + pmet_HMR_2075_REV [peroxisome] => 2-hydroxyestrone-4-S-glutathione [peroxisome]
   Genes: MGST3

768. (reversible) (No9)
   2.0276e-07 prot_P78417 [extracellular] + pmet_HMR_2075_REV [peroxisome] => 2-hydroxyestrone-4-S-glutathione [peroxisome]
   Genes: GSTO1

769. (reversible) (No10)
   2.0276e-07 prot_Q03013 [extracellular] + pmet_HMR_2075_REV [peroxisome] => 2-hydroxyestrone-4-S-glutathione [peroxisome]
   Genes: GSTM4

770. (reversible) (No11)
   2.0276e-07 prot_O15217 [extracellular] + pmet_HMR_2075_REV [peroxisome] => 2-hydroxyestrone-4-S-glutathione [peroxisome]
   Genes: GSTA4

771. (reversible) (No12)
   2.0276e-07 prot_Q9Y2Q3 [extracellular] + pmet_HMR_2075_REV [peroxisome] => 2-hydroxyestrone-4-S-glutathione [peroxisome]
   Genes: GSTK1

772. (reversible) (No13)
   2.0276e-07 prot_P28161 [extracellular] + pmet_HMR_2075_REV [peroxisome] => 2-hydroxyestrone-4-S-glutathione [peroxisome]
   Genes: GSTM2

773. (No2)
   2.8935e-08 prot_Q9H4Y5 [extracellular] + pmet_HMR_2071 [peroxisome] => estrone-2,3-quinone [peroxisome] + GSH [peroxisome]
   Genes: GSTO2

774. (No3)
   2.8935e-08 prot_P09211 [extracellular] + pmet_HMR_2071 [peroxisome] => estrone-2,3-quinone [peroxisome] + GSH [peroxisome]
   Genes: GSTP1

775. (No4)
   2.8935e-08 prot_Q99735 [extracellular] + pmet_HMR_2071 [peroxisome] => estrone-2,3-quinone [peroxisome] + GSH [peroxisome]
   Genes: MGST2

776. (No5)
   2.8935e-08 prot_O43708 [extracellular] + pmet_HMR_2071 [peroxisome] => estrone-2,3-quinone [peroxisome] + GSH [peroxisome]
   Genes: GSTZ1

777. (No6)
   2.8935e-08 prot_P0CG30 [extracellular] + pmet_HMR_2071 [peroxisome] => estrone-2,3-quinone [peroxisome] + GSH [peroxisome]
   Genes: GSTT2B

778. (No7)
   2.8935e-08 prot_P21266 [extracellular] + pmet_HMR_2071 [peroxisome] => estrone-2,3-quinone [peroxisome] + GSH [peroxisome]
   Genes: GSTM3

779. (No8)
   2.8935e-08 prot_O14880 [extracellular] + pmet_HMR_2071 [peroxisome] => estrone-2,3-quinone [peroxisome] + GSH [peroxisome]
   Genes: MGST3

780. (No9)
   2.8935e-08 prot_P78417 [extracellular] + pmet_HMR_2071 [peroxisome] => estrone-2,3-quinone [peroxisome] + GSH [peroxisome]
   Genes: GSTO1

781. (No10)
   2.8935e-08 prot_Q03013 [extracellular] + pmet_HMR_2071 [peroxisome] => estrone-2,3-quinone [peroxisome] + GSH [peroxisome]
   Genes: GSTM4

782. (No11)
   2.8935e-08 prot_O15217 [extracellular] + pmet_HMR_2071 [peroxisome] => estrone-2,3-quinone [peroxisome] + GSH [peroxisome]
   Genes: GSTA4

783. (No12)
   2.8935e-08 prot_Q9Y2Q3 [extracellular] + pmet_HMR_2071 [peroxisome] => estrone-2,3-quinone [peroxisome] + GSH [peroxisome]
   Genes: GSTK1

784. (No13)
   2.8935e-08 prot_P28161 [extracellular] + pmet_HMR_2071 [peroxisome] => estrone-2,3-quinone [peroxisome] + GSH [peroxisome]
   Genes: GSTM2

785. (No1)
   4-hydroxyestrone [endoplasmic reticulum] + H2O2 [endoplasmic reticulum] + 2.9026e-07 prot_P30041 [extracellular] => estrone-3,4-semiquinone [endoplasmic reticulum] + 2 H+ [endoplasmic reticulum] + H2O [endoplasmic reticulum]
   Genes: PRDX6

786. (reversible) (No1)
   estrone-3,4-semiquinone [endoplasmic reticulum] + 2 H+ [endoplasmic reticulum] + H2O [endoplasmic reticulum] + 1.3275e-08 prot_P30041 [extracellular] => 4-hydroxyestrone [endoplasmic reticulum] + H2O2 [endoplasmic reticulum]
   Genes: PRDX6

787. (No1)
   17beta-estradiol-3,4-semiquinone [lysosome] + 2 H2O [lysosome] + 1.3275e-08 prot_P30041 [extracellular] => 4-hydroxy-17beta-estradiol [lysosome] + H2O2 [lysosome]
   Genes: PRDX6

788. (reversible) (No1)
   4-hydroxy-17beta-estradiol [lysosome] + H2O2 [lysosome] + 2.9026e-07 prot_P30041 [extracellular] => 17beta-estradiol-3,4-semiquinone [lysosome] + 2 H2O [lysosome]
   Genes: PRDX6

789. (No1)
   17beta-estradiol-2,3-semiquinone [lysosome] + 2 H+ [lysosome] + H2O [lysosome] + 1.3275e-08 prot_P30041 [extracellular] => 2-hydroxyestradiol-17beta [lysosome] + H2O2 [lysosome]
   Genes: PRDX6

790. (reversible) (No1)
   2-hydroxyestradiol-17beta [lysosome] + H2O2 [lysosome] + 2.9026e-07 prot_P30041 [extracellular] => 17beta-estradiol-2,3-semiquinone [lysosome] + 2 H+ [lysosome] + H2O [lysosome]
   Genes: PRDX6

Subsystem: Estrogen metabolism